purine nucleobases degradation I (anaerobic) in an organism or community that the file does not name
Subsystem of output_orthofinder_from_LF82 (PaulineGHG/aucomana), a genome-scale metabolic model of an organism or community that the file does not name. It holds 3 reactions and 4 genes.

1. acetate kinase (ACETATEKIN-RXN)
   ATP + acetate ⇌ ADP + acetyl phosphate  (cytosol)
   Genes: (ECIAI1_2371) or (ECIAI1_3264)

2. Formyltetrahydrofolate deformylase (FORMYLTHFDEFORMYL-RXN)
   an N10-formyltetrahydrofolate + H2O → a tetrahydrofolate + formate + H+  (cytosol)
   Genes: ECIAI1_1252

3. Guanine deaminase (GUANINE-DEAMINASE-RXN)
   H+ + H2O + guanine → ammonium + xanthine  (cytosol)
   Genes: ECIAI1_3003

Genes: ECIAI1_2371, ECIAI1_3264, ECIAI1_1252, ECIAI1_3003